Lysine biosynthesis in Gardnerella vaginalis
Subsystem of 2702.441 (emmamglass/bacterialvaginosis_interactions), a genome-scale metabolic model of Gardnerella vaginalis. It holds 3 reactions and 6 genes.
The model file names no subsystems; reactions are grouped by the subsystem or pathway that their identifiers have in BiGG, VMH, KEGG or MetaCyc, so a group may be only a fragment of its pathway.
The model names genes by KEGG entries, such as sgo:SGO_0459. These are probably homologs, not this organism's own genes.

reaction | equation | compartment | EC | gene rule | PMID
N-Succinyl-LL-2,6-diaminoheptanedioate amidohydrolase | N-Succinyl-L-2,6-diaminopimelate + H2O <-> LL-2,6-Diaminopimelate + Succinate | cytosol | 3.5.1.18 | sgo:SGO_0459 | -
Udp-N-Acetylmuramoyl-L-Alanyl-D-Glutamate:(L)-Meso-2,6-Diaminoheptanedioate Gamma-Ligase (Adp-Forming) | meso-2,6-Diaminopimelate + ATP + UDP-N-acetylmuramoyl-L-alanyl-D-glutamate -> UDP-N-acetylmuramoyl-L-alanyl-D-gamma-glutamyl-meso-2-6-diaminopimelate + ADP + Phosphate + H+ | cytosol | 6.3.2.13 | sanw:G7063_06460 or bad:BAD_1085 or smur:BWP33_05770 | -
UDP-N-acetylmuramoyl-L-alanyl-D-glutamyl-meso-2,6-diaminopimeloyl-D-alanyl-D-alanine synthetase | Ala-Ala + UDP-N-acetylmuramoyl-L-alanyl-D-gamma-glutamyl-meso-2-6-diaminopimelate + ATP <-> UDP-N-acetylmuramoyl-L-alanyl-D-glutamyl-6-carboxy-L-lysyl-D-alanyl- D-alanine + ADP + Phosphate + H+ | cytosol | 6.3.2.10, 6.3.2.15 | slac:SKTS_14590 or gvh:HMPREF9231_1087 | -

Genes: sgo:SGO_0459, slac:SKTS_14590, gvh:HMPREF9231_1087, sanw:G7063_06460, bad:BAD_1085, smur:BWP33_05770